One subsystem of Caenorhabditis_elegans_metabolic_network_model_iCEL1273 (ImNotaGit/MTA), a genome-scale metabolic model of Caenorhabditis elegans: 33 reactions and 35 genes.

1. synthesis of peptide with asparagine
   L-Asparagine -> protein-linked asparagine residue (N-glycosylation site)  (cytosol)

2. dolichyl-diphosphooligosaccharide-protein glycotransferase
   protein-linked asparagine residue (N-glycosylation site) + (alpha-D-Glucosyl)3-(alpha-D-mannosyl)8-beta-D-mannosyl-diacetylchitobiosyldiphosphodolichol -> Dolichol diphosphate + (alpha-D-Glucosyl)3-(alpha-D-mannosyl)8-beta-D-mannosyl-diacetylchitobiosyl-L-asparagine (protein) + H+  (cytosol)
   Genes: stt-3

3. Dolichyl-diphosphate:polyphosphate phosphotransferase
   Dolichol diphosphate + Phosphate <-> Dolichol phosphate + Diphosphate  (cytosol)
   Genes: unknown gene

4. UDP-N-acetyl-D-glucosamine:dolichyl-phosphate N-acetyl-D-glucosamine phosphotransferase
   Dolichol phosphate + UDP-N-acetyl-D-glucosamine <-> N-Acetyl-D-glucosaminyldiphosphodolichol + UMP  (cytosol)
   Genes: T08D2.2 or algn-7

5. UDP-GlcNAc:dolichyl-pyrophosphoryl-GlcNAc GlcNAc transferase
   N-Acetyl-D-glucosaminyldiphosphodolichol + UDP-N-acetyl-D-glucosamine -> N,N'-Diacetylchitobiosyldiphosphodolichol + H+ + UDP  (cytosol)
   Genes: algn-14 or algn-13

6. chitobiosyldiphosphodolichol beta-mannosyltransferase
   N,N'-Diacetylchitobiosyldiphosphodolichol + GDP-D-mannose -> GDP + H+ + beta-D-Mannosyldiacetylchitobiosyldiphosphodolichol  (cytosol)
   Genes: algn-1

7. GDP-mannose:glycolipid 3-alpha-D-mannosyltransferase
   GDP-D-mannose + beta-D-Mannosyldiacetylchitobiosyldiphosphodolichol -> GDP + H+ + alpha-D-mannosyl-beta-D-mannosyl-diacylchitobiosyldiphosphodolichol  (cytosol)
   Genes: algn-2

8. GDP-D-mannose:D-Man-alpha-(1->3)-D-Man-beta-(1->4)-D-GlcNAc-beta-(1->4)-D-GlcNAc-diphosphodolichol alpha-6-mannosyltransferase
   GDP-D-mannose + alpha-D-mannosyl-beta-D-mannosyl-diacylchitobiosyldiphosphodolichol -> GDP + H+ + (alpha-D-mannosyl)2-beta-D-mannosyl-diacetylchitobiosyldiphosphodolichol  (cytosol)
   Genes: algn-2

9. GDP-mannose:glycolipid 1,2-alpha-D-mannosyltransferase; GDP-mannose:glycolipid 1,2-alpha-D-mannosyltransferase
   2 GDP-D-mannose + (alpha-D-mannosyl)2-beta-D-mannosyl-diacetylchitobiosyldiphosphodolichol -> 2 GDP + 2 H+ + (alpha-D-Mannosyl)4-beta-D-mannosyl-diacetylchitobiosyldiphosphodolichol  (cytosol)
   Genes: algn-11

10. dolichyl-phosphate-mannose-glycolipid alpha-mannosyltransferase (5man to 6man)
   Dolichyl phosphate D-mannose + (alpha-D-Mannosyl)4-beta-D-mannosyl-diacetylchitobiosyldiphosphodolichol -> Dolichol phosphate + H+ + (alpha-D-Mannosyl)5-beta-D-mannosyl-diacetylchitobiosyldiphosphodolichol  (cytosol)
   Genes: algn-3

11. GDPmannose:dolichyl-phosphate O-beta-D-mannosyltransferase
   Dolichol phosphate + GDP-D-mannose <-> Dolichyl phosphate D-mannose + GDP  (cytosol)
   Genes: dpm-1 or dpm-3

12. dolichyl-phosphate-mannose-glycolipid alpha-mannosyltransferase (6man to 7man)
   Dolichyl phosphate D-mannose + (alpha-D-Mannosyl)5-beta-D-mannosyl-diacetylchitobiosyldiphosphodolichol -> Dolichol phosphate + H+ + (alpha-D-Mannosyl)6-beta-D-mannosyl-diacetylchitobiosyldiphosphodolichol  (cytosol)
   Genes: algn-9

13. UDPglucose:dolichyl-phosphate beta-D-glucosyltransferase
   Dolichol phosphate + UDPglucose -> Dolichyl beta-D-glucosyl phosphate + UDP  (cytosol)
   Genes: algn-5

14. dolichyl-P-Glc:Man9GlcNAc2-PP-dolichol alpha-1,3-glucosyltransferase
   Dolichyl beta-D-glucosyl phosphate + (alpha-D-Mannosyl)8-beta-D-mannosyl-diacetylchitobiosyldiphosphodolichol -> Dolichol phosphate + alpha-D-Glucosyl-(alpha-D-mannosyl)8-beta-D-mannosyl-diacetylchitobiosyldiphosphodolichol + H+  (cytosol)
   Genes: algn-6

15. dolichyl-P-Glc:Glc1Man9GlcNAc2-PP-dolichol alpha-1,3-glucosyltransferase
   Dolichyl beta-D-glucosyl phosphate + alpha-D-Glucosyl-(alpha-D-mannosyl)8-beta-D-mannosyl-diacetylchitobiosyldiphosphodolichol -> Dolichol phosphate + (alpha-D-Glucosyl)2-(alpha-D-mannosyl)8-beta-D-mannosyl-diacetylchitobiosyldiphosphodolichol + H+  (cytosol)
   Genes: algn-8

16. dolichyl-P-Glc:Glc2Man9GlcNAc2-PP-dolichol alpha-1,2-glucosyltransferase
   Dolichyl beta-D-glucosyl phosphate + (alpha-D-Glucosyl)2-(alpha-D-mannosyl)8-beta-D-mannosyl-diacetylchitobiosyldiphosphodolichol -> Dolichol phosphate + (alpha-D-Glucosyl)3-(alpha-D-mannosyl)8-beta-D-mannosyl-diacetylchitobiosyldiphosphodolichol + H+  (cytosol)
   Genes: algn-10

17. dolichyl-phosphate-mannose-glycolipid alpha-mannosyltransferase (7man to 8man)
   Dolichyl phosphate D-mannose + (alpha-D-Mannosyl)6-beta-D-mannosyl-diacetylchitobiosyldiphosphodolichol -> Dolichol phosphate + H+ + (alpha-D-Mannosyl)7-beta-D-mannosyl-diacetylchitobiosyldiphosphodolichol  (cytosol)
   Genes: algn-12

18. dolichyl-phosphate-mannose-glycolipid alpha-mannosyltransferase (8man to 9man)
   Dolichyl phosphate D-mannose + (alpha-D-Mannosyl)7-beta-D-mannosyl-diacetylchitobiosyldiphosphodolichol -> Dolichol phosphate + H+ + (alpha-D-Mannosyl)8-beta-D-mannosyl-diacetylchitobiosyldiphosphodolichol  (cytosol)
   Genes: algn-9

19. mannosyl-oligosaccharide glucosidase
   (alpha-D-Glucosyl)3-(alpha-D-mannosyl)8-beta-D-mannosyl-diacetylchitobiosyl-L-asparagine (protein) + H2O -> (alpha-D-Glucosyl)2-(alpha-D-mannosyl)8-beta-D-mannosyl-diacetylchitobiosyl-L-asparagine (protein) + D-Glucose  (cytosol)
   Genes: mogs-1

20. glucan 1,3-alpha-glucosidase (acting on g2m8masn)
   (alpha-D-Glucosyl)2-(alpha-D-mannosyl)8-beta-D-mannosyl-diacetylchitobiosyl-L-asparagine (protein) + H2O -> (alpha-D-Glucosyl)-(alpha-D-mannosyl)8-beta-D-mannosyl-diacetylchitobiosyl-L-asparagine (protein) + D-Glucose  (cytosol)
   Genes: aagr-3 or aagr-4

21. glucan 1,3-alpha-glucosidase (acting on g1m8masn)
   (alpha-D-Glucosyl)-(alpha-D-mannosyl)8-beta-D-mannosyl-diacetylchitobiosyl-L-asparagine (protein) + H2O -> D-Glucose + (alpha-D-mannosyl)8-beta-D-mannosyl-diacetylchitobiosyl-L-asparagine (protein)  (cytosol)
   Genes: aagr-3 or aagr-4

22. mannosyl-oligosaccharide 1,2-alpha-mannosidase
   (alpha-D-mannosyl)8-beta-D-mannosyl-diacetylchitobiosyl-L-asparagine (protein) + 4 H2O -> (alpha-D-mannosyl)4-beta-D-mannosyl-diacetylchitobiosyl-L-asparagine (protein) + 4 D-Mannose  (cytosol)
   Genes: mans-1 or mans-2 or mans-3 or mans-4

23. alpha-1,3-mannosyl-glycoprotein 2-beta-N-acetylglucosaminyltransferase
   (alpha-D-mannosyl)4-beta-D-mannosyl-diacetylchitobiosyl-L-asparagine (protein) + UDP-N-acetyl-D-glucosamine -> H+ + (N-acetyl-D-glucosaminyl-(alpha-D-mannosyl)4-beta-D-mannosyl-diacetylchitobiosyl)-L-asparagine (protein) + UDP  (cytosol)
   Genes: gly-12 or gly-13 or gly-14

24. mannosyl-oligosaccharide 1,3-1,6-alpha-mannosidase (acting on nm4masn)
   H2O + (N-acetyl-D-glucosaminyl-(alpha-D-mannosyl)4-beta-D-mannosyl-diacetylchitobiosyl)-L-asparagine (protein) -> D-Mannose + M4Gn3  (cytosol)
   Genes: aman-2

25. mannosyl-oligosaccharide 1,3-1,6-alpha-mannosidase (acting on nm3masn)
   H2O + M4Gn3 -> D-Mannose + (N-acetyl-D-glucosaminyl-(alpha-D-mannosyl)2-beta-D-mannosyl-diacetylchitobiosyl)-L-asparagine (protein)  (cytosol)
   Genes: aman-2

26. alpha-1,6-mannosyl-glycoprotein 2-beta-N-acetylglucosaminyltransferase
   (N-acetyl-D-glucosaminyl-(alpha-D-mannosyl)2-beta-D-mannosyl-diacetylchitobiosyl)-L-asparagine (protein) + UDP-N-acetyl-D-glucosamine -> H+ + ((N-acetyl-D-glucosaminyl)2-(alpha-D-mannosyl)2-beta-D-mannosyl-diacetylchitobiosyl)-L-asparagine (protein) + UDP  (cytosol)
   Genes: gly-20

27. glycoprotein 6-alpha-L-fucosyltransferase (acting on n2m2masn)
   GDP-L-fucose + ((N-acetyl-D-glucosaminyl)2-(alpha-D-mannosyl)2-beta-D-mannosyl-diacetylchitobiosyl)-L-asparagine (protein) -> N4-{N-Acetyl-beta-D-glucosaminyl-(1,2)-alpha-D-mannosyl-(1,3)-[N-acetyl-beta-D-glucosaminyl-(1,2)-alpha-D-mannosyl-(1,6)]-beta-D-mannosyl-(1,4)-N-acetyl-beta-D-glucosaminyl-(1,4)-[alpha-L-fucosyl-(1,6)]-N-acetyl-beta-D-glucosaminyl}asparagine + GDP + H+  (cytosol)
   Genes: fut-8

28. UDP-galactose:N-acetyl-beta-D-glucosaminylglycopeptide beta-1,4-galactosyltransferase
   N4-{N-Acetyl-beta-D-glucosaminyl-(1,2)-alpha-D-mannosyl-(1,3)-[N-acetyl-beta-D-glucosaminyl-(1,2)-alpha-D-mannosyl-(1,6)]-beta-D-mannosyl-(1,4)-N-acetyl-beta-D-glucosaminyl-(1,4)-[alpha-L-fucosyl-(1,6)]-N-acetyl-beta-D-glucosaminyl}asparagine + 2 UDPgalactose -> 2 H+ + {[galactosyl-(1,4)-N-Acetyl-glucosaminyl-(1,2)-mannosyl-(1,3)-],[N-acetyl-glucosaminyl-(1,2)-mannosyl-(1,6)-]mannosyl-(1,4)-N-acetyl-glucosaminyl-(1,4)-[fucosyl-(1,6)]-N-acetyl-glucosaminyl}asparagine + 2 UDP  (cytosol)
   Genes: bre-4

29. beta-N-acetylglucosaminidase (acting on nm2masn)
   (N-acetyl-D-glucosaminyl-(alpha-D-mannosyl)2-beta-D-mannosyl-diacetylchitobiosyl)-L-asparagine (protein) + H2O -> MM + N-Acetyl-D-glucosamine  (cytosol)
   Genes: hex-2 or hex-3 or hex-4 or hex-5

30. glycoprotein 6-alpha-L-fucosyltransferase (acting on nm2masn)
   GDP-L-fucose + (N-acetyl-D-glucosaminyl-(alpha-D-mannosyl)2-beta-D-mannosyl-diacetylchitobiosyl)-L-asparagine (protein) -> MGnFuc + GDP + H+  (cytosol)
   Genes: fut-8

31. beta-N-acetylglucosaminidase (acting on fnm2masn)
   MGnFuc + H2O -> MMFuc + N-Acetyl-D-glucosamine  (cytosol)
   Genes: hex-2 or hex-3 or hex-4 or hex-5

32. beta-N-acetylglucosaminidase (acting on nm3masn)
   M4Gn3 + H2O -> M4Gn2 + N-Acetyl-D-glucosamine  (cytosol)
   Genes: hex-2 or hex-3 or hex-4 or hex-5

Boundary reactions, cytosol, leaves the system: {[galactosyl-(1,4)-N-Acetyl-glucosaminyl-(1,2)-mannosyl-(1,3)-],[N-acetyl-glucosaminyl-(1,2)-mannosyl-(1,6)-]mannosyl-(1,4)-N-acetyl-glucosaminyl-(1,4)-[fucosyl-(1,6)]-N-acetyl-glucosaminyl}asparagine.

Subsystem: N-Glycan biosynthesis